Pyruvate metabolism in Nocardioides sp. (strain BAA-499 / JS614)
Subsystem of Path2Models BMID000000141618, a genome-scale metabolic model of Nocardioides sp. (strain BAA-499 / JS614). It holds 42 reactions and 116 genes.
The model assigns no subsystems; reactions are grouped by the KEGG pathway of their KEGG reaction, so a group may be only a fragment of its pathway. Arrows are two-way because the pipeline did not curate directions.

1. Acetyl-CoA:acetyl-CoA C-acetyltransferase (MNXR341_i), EC 2.3.1.16, 2.3.1.9
   CoA + acetoacetyl-CoA(4-) ⇌ 2 acetyl-CoA(4-)  (intracellular)
   Genes: Noca_1371 or Noca_1797 or Noca_1828 or Noca_2734 or Noca_2740 or Noca_2764 or Noca_2847 or Noca_4142 or Noca_4563
   KEGG R00238

2. acetyl-CoA:enzyme N6-(dihydrolipoyl)lysine S-acetyltransferase (MNXR15075_i), EC 2.3.1.12
   dihydrolipoylprotein + acetyl-CoA(4-) ⇌ CoA + [Dihydrolipoyllysine-residue acetyltransferase] S-acetyldihydrolipoyllysine  (intracellular)
   Genes: Noca_4453 or Noca_4507 or Noca_1993 or Noca_2105 or Noca_2304 or Noca_3517 or Noca_3518 or Noca_3769 or Noca_3770 or Noca_4508 or Noca_4509 or Noca_4858 or Noca_2359 or Noca_2360 or Noca_2361
   KEGG R02569

3. R03270 (MNXR59470_i), EC 1.2.4.1
   H(+) + [Dihydrolipoyllysine-residue acetyltransferase] S-acetyldihydrolipoyllysine + Thiamine diphosphate ⇌ 2-Hydroxyethyl-ThPP + Enzyme N6-(lipoyl)lysine  (intracellular)
   Genes: Noca_1993 or Noca_2105 or Noca_3769 or Noca_3770 or Noca_4508 or Noca_4509 or Noca_4858 or Noca_2304 or Noca_3517 or Noca_3518 or Noca_4453 or Noca_4507 or Noca_2359 or Noca_2360 or Noca_2361
   KEGG R03270

4. pyruvate:thiamin diphosphate acetaldehydetransferase (decarboxylating) (MNXR59103_i), EC 1.2.4.1, 2.2.1.6, 4.1.1.1
   H(+) + H(+) + pyruvate + Thiamine diphosphate ⇌ CO(2) + 2-Hydroxyethyl-ThPP  (intracellular)
   Genes: Noca_1993 or Noca_2105 or Noca_3769 or Noca_3770 or Noca_4508 or Noca_4509 or Noca_4858 or Noca_3391 or Noca_3392 or Noca_2304 or Noca_3517 or Noca_3518 or Noca_4453 or Noca_4507 or Noca_2359 or Noca_2360 or Noca_2361 or MetaCyc_GH4V_2026_MONOMER or MetaCyc_GH4V_2140_MONOMER or MetaCyc_GH4V_3818_MONOMER or MetaCyc_GH4V_4564_MONOMER or MetaCyc_GH4V_4913_MONOMER
   KEGG R00014

5. GTP:oxaloacetate carboxy-lyase (adding GTP;phosphoenolpyruvate-forming) (MNXR55831_i), EC 4.1.1.32
   H(+) + oxaloacetate + GTP ⇌ CO(2) + GDP(2-) + phosphoenolpyruvate  (intracellular)
   Genes: Noca_0190 or Noca_4168 or Noca_4472 or MetaCyc_GH4V_195_MONOMER or MetaCyc_GH4V_4218_MONOMER or MetaCyc_GH4V_4527_MONOMER
   KEGG R00431

6. ITP:oxaloacetate carboxy-lyase (adding ITP; phosphoenolpyruvate-forming) (MNXR57656_i), EC 4.1.1.32, 4.1.1.49
   H(+) + CO(2) + phosphoenolpyruvate + IDP ⇌ ITP(3-) + oxaloacetate  (intracellular)
   Genes: Noca_0190 or Noca_4168 or Noca_4472
   KEGG R00726

7. (S)-malate:NAD+ oxidoreductase (MNXR3464_i), EC 1.1.1.299, 1.1.1.37, 1.1.1.38
   H(+) + NADH(2-) + oxaloacetate ⇌ NAD(+) + (S)-malate  (intracellular)
   Genes: Noca_3578 or MetaCyc_GH4V_3627_MONOMER
   KEGG R00342

8. (S)-malate hydro-lyase (fumarate-forming) (MNXR2338_i), EC 4.2.1.2
   H2O + fumarate(2-) ⇌ (S)-malate  (intracellular)
   Genes: Noca_1059 or Noca_1061 or MetaCyc_GH4V_1078_MONOMER or MetaCyc_GH4V_1080_MONOMER
   KEGG R01082

9. (S)-malate:NAD+ oxidoreductase (decarboxylating) (MNXR3470_i), EC 1.1.1.38, 1.1.1.39, 1.1.1.40, 4.1.1.3
   NAD(+) + (S)-malate ⇌ NADH(2-) + CO(2) + pyruvate  (intracellular)
   Genes: Noca_0113 or Noca_1727 or Noca_2034 or MetaCyc_GH4V_116_MONOMER or MetaCyc_GH4V_1753_MONOMER or MetaCyc_GH4V_2068_MONOMER
   KEGG R00214

10. pyruvate:ferredoxin 2-oxidoreductase (CoA-acetylating) (MNXR56605_i), EC 1.2.7.-, 1.2.7.1
   H(+) + CO(2) + reduced ferredoxin + acetyl-CoA(4-) ⇌ CoA + oxidized ferredoxin + pyruvate  (intracellular)
   Genes: Noca_2359 or Noca_2360 or Noca_2361 or Noca_1993 or Noca_2105 or Noca_2304 or Noca_3517 or Noca_3518 or Noca_3769 or Noca_3770 or Noca_4453 or Noca_4507 or Noca_4508 or Noca_4509 or Noca_4858 or MetaCyc_GH4V_2394_MONOMER or MetaCyc_GH4V_2395_MONOMER or MetaCyc_GH4V_2396_MONOMER
   KEGG R01196

11. ATP:pyruvate 2-O-phosphotransferase (MNXR4545_i), EC 2.7.1.40
   pyruvate + ATP ⇌ H(+) + ADP + phosphoenolpyruvate  (intracellular)
   Genes: Noca_3020 or Noca_3466 or Noca_1185 or MetaCyc_GH4V_3065_MONOMER
   KEGG R00200

12. ATP:pyruvate,phosphate phosphotransferase (MNXR4389_i), EC 2.7.9.1
   pyruvate + ATP + phosphate ⇌ H(+) + diphosphate(3-) + AMP + phosphoenolpyruvate  (intracellular)
   Genes: Noca_0987 or MetaCyc_GH4V_1006_MONOMER
   KEGG R00206

13. ATP:pyruvate,water phosphotransferase (MNXR4414_i), EC 2.7.9.2
   H2O + pyruvate + ATP ⇌ 2 H(+) + AMP + phosphoenolpyruvate + phosphate  (intracellular)
   Genes: Noca_1185 or Noca_3020 or MetaCyc_GH4V_1204_MONOMER
   KEGG R00199

14. NTP:pyruvate O2-phosphotransferase (MNXR15015_i), EC 2.7.1.40
   pyruvate + ribonucleoside triphosphate ⇌ ribonucleoside diphosphate + phosphoenolpyruvate  (intracellular)
   Genes: Noca_3020 or Noca_1185
   KEGG R02320

15. ATP:oxaloacetate carboxy-lyase (transphosphorylating;phosphoenolpyruvate-forming) (MNXR4383_i), EC 4.1.1.49
   CO(2) + ADP + phosphoenolpyruvate ⇌ ATP + oxaloacetate  (intracellular)
   Genes: Noca_0190 or Noca_4168 or Noca_4472
   KEGG R00341

16. Pyruvate:carbon-dioxide ligase (ADP-forming) (MNXR4112_i), EC 6.4.1.1
   pyruvate + ATP + bicarbonate ⇌ H(+) + oxaloacetate + ADP + phosphate  (intracellular)
   Genes: Noca_3513 or Noca_1247 or MetaCyc_GH4V_3562_MONOMER
   KEGG R00344

17. oxaloacetate carboxy-lyase (pyruvate-forming) (MNXR3932_i), EC 1.1.1.38, 1.1.1.40, 4.1.1.-, 4.1.1.3
   H(+) + oxaloacetate ⇌ CO(2) + pyruvate  (intracellular)
   Genes: Noca_1247 or Noca_3513 or MetaCyc_GH4V_1266_MONOMER
   KEGG R00217, R00219

18. pyruvate:ubiquinone oxidoreductase (MNXR35807_i), EC 1.2.5.1
   H2O + pyruvate + Ubiquinone ⇌ CO(2) + acetate + Ubiquinol  (intracellular)
   Genes: Noca_4175
   KEGG R03145

19. Acetaldehyde:NAD+ oxidoreductase (MNXR657_i), EC 1.17.1.4, 1.2.1.18, 1.2.1.19, 1.2.1.21, 1.2.1.22, 1.2.1.24, 1.2.1.28, 1.2.1.3, 1.2.1.31, 1.2.1.32, 1.2.1.36, 1.2.1.39, 1.2.1.41, 1.2.1.46, 1.2.1.47, 1.2.1.48, 1.2.1.5, 1.2.1.69, 1.2.1.8, 1.5.1.12
   H2O + acetaldehyde + NAD(+) ⇌ 2 H(+) + NADH(2-) + acetate  (intracellular)
   Genes: Noca_0846 or Noca_1053 or Noca_2092 or Noca_2095 or Noca_4004 or Noca_4281 or MetaCyc_GH4V_40_MONOMER or MetaCyc_GH4V_89_MONOMER or MetaCyc_GH4V_1207_MONOMER or MetaCyc_GH4V_1445_MONOMER or MetaCyc_GH4V_2130_MONOMER or MetaCyc_GH4V_2822_MONOMER or MetaCyc_GH4V_3267_MONOMER or MetaCyc_GH4V_3579_MONOMER or MetaCyc_GH4V_3683_MONOMER or MetaCyc_GH4V_4238_MONOMER or MetaCyc_GH4V_4249_MONOMER or MetaCyc_GH4V_4332_MONOMER
   KEGG R00710

20. ATP:acetate phosphotransferase (MNXR390_i), EC 2.7.2.1, 2.7.2.15
   acetyl phosphate(2-) + ADP ⇌ acetate + ATP  (intracellular)
   Genes: Noca_2953 or MetaCyc_GH4V_2997_MONOMER
   KEGG R00315

21. ATP:acetate adenylyltransferase (MNXR56306_i), EC 6.2.1.1
   H(+) + acetate + ATP ⇌ diphosphate(3-) + acetyl AMP  (intracellular)
   Genes: Noca_0346 or Noca_0860
   KEGG R00316

22. acetyl adenylate:CoA acetyltransferase (MNXR56276_i), EC 6.2.1.1
   H(+) + AMP + acetyl-CoA(4-) ⇌ CoA + acetyl AMP  (intracellular)
   Genes: Noca_0346 or Noca_0860
   KEGG R00236

23. diphosphate:acetate phosphotransferase (MNXR8294_i), EC 2.7.2.12
   acetyl phosphate(2-) + phosphate ⇌ diphosphate(3-) + acetate  (intracellular)
   Genes: Noca_2953
   KEGG R00320

24. Acetaldehyde:NADP+ oxidoreductase (MNXR658_i), EC 1.2.1.3, 1.2.1.4, 1.2.1.5
   H2O + NADP(+) + acetaldehyde ⇌ 2 H(+) + acetate + NADPH  (intracellular)
   Genes: Noca_0846 or Noca_1053 or Noca_2092 or Noca_2095 or Noca_4004 or Noca_4281 or MetaCyc_GH4V_2822_MONOMER
   KEGG R00711

25. Acetyl phosphate phosphohydrolase (MNXR461_i), EC 3.6.1.7
   H2O + acetyl phosphate(2-) ⇌ H(+) + acetate + phosphate  (intracellular)
   Genes: Noca_4339
   KEGG R00317

26. Acetate:CoA ligase (ADP-forming) (MNXR9724_i), EC 6.2.1.13
   CoA + acetate + ATP ⇌ acetyl-CoA(4-) + ADP + phosphate  (intracellular)
   Genes: Noca_0346 or Noca_0860 or MetaCyc_GH4V_4866_MONOMER
   KEGG R00229

27. acetyl-CoA:3-methyl-2-oxobutanoate C-acetyltransferase (thioester-hydrolysing, carboxymethyl-forming) (MNXR3135_i), EC 2.3.3.13, 4.1.3.12
   H2O + acetyl-CoA(4-) + 3-methyl-2-oxobutanoate ⇌ H(+) + CoA + (2S)-2-isopropylmalate(2-)  (intracellular)
   Genes: Noca_1927 or Noca_3364 or MetaCyc_GH4V_1955_MONOMER or MetaCyc_GH4V_3411_MONOMER
   KEGG R01213

28. acetaldehyde:NAD+ oxidoreductase (CoA-acetylating) (MNXR353_i), EC 1.2.1.10
   H(+) + NADH(2-) + acetyl-CoA(4-) ⇌ CoA + acetaldehyde + NAD(+)  (intracellular)
   Genes: Noca_1650 or Noca_2150 or MetaCyc_GH4V_40_MONOMER or MetaCyc_GH4V_89_MONOMER or MetaCyc_GH4V_1207_MONOMER or MetaCyc_GH4V_1445_MONOMER or MetaCyc_GH4V_2130_MONOMER or MetaCyc_GH4V_2822_MONOMER or MetaCyc_GH4V_3267_MONOMER or MetaCyc_GH4V_3579_MONOMER or MetaCyc_GH4V_3683_MONOMER or MetaCyc_GH4V_4238_MONOMER or MetaCyc_GH4V_4249_MONOMER or MetaCyc_GH4V_4332_MONOMER or MetaCyc_GH4V_1676_MONOMER or MetaCyc_GH4V_2185_MONOMER or MetaCyc_GH4V_4081_MONOMER
   KEGG R00228

29. enzyme N6-(dihydrolipoyl)lysine:NAD+ oxidoreductase (MNXR60456_i), EC 1.8.1.4
   H(+) + NADH(2-) + Enzyme N6-(lipoyl)lysine ⇌ dihydrolipoylprotein + NAD(+)  (intracellular)
   Genes: Noca_2304 or Noca_3517 or Noca_3518 or Noca_0536 or Noca_0537 or Noca_1737 or Noca_2303 or Noca_4454 or Noca_1993 or Noca_2105 or Noca_3769 or Noca_3770 or Noca_4453 or Noca_4507 or Noca_4508 or Noca_4509 or Noca_4858 or Noca_2359 or Noca_2360 or Noca_2361
   KEGG R07618

30. (R)-Lactaldehyde:NAD+ 2-oxidoreductase (MNXR3205_i), EC 1.2.1.21, 1.2.1.23
   H2O + NAD(+) + (R)-lactaldehyde ⇌ 2 H(+) + NADH(2-) + (R)-lactate  (intracellular)
   KEGG R01735

31. (R)-Lactate:ferricytochrome-c 2-oxidoreductase (MNXR1397_i), EC 1.1.2.4
   2 H(+) + pyruvate + 2 ferrocytochrome c ⇌ 2 ferricytochrome c + (R)-lactate  (intracellular)
   Genes: Noca_2155
   KEGG R00197

32. (R)-Lactate:NAD+ oxidoreductase (MNXR3212_i), EC 1.1.1.28
   H(+) + NADH(2-) + pyruvate ⇌ (R)-lactate + NAD(+)  (intracellular)
   Genes: MetaCyc_GH4V_4246_MONOMER
   KEGG R00704

33. (S)-Lactate:NAD+ oxidoreductase (MNXR3215_i), EC 1.1.1.27
   H(+) + NADH(2-) + pyruvate ⇌ (S)-lactate + NAD(+)  (intracellular)
   KEGG R00703

34. acetyl-CoA:phosphate acetyltransferase (MNXR4502_i), EC 2.3.1.8
   CoA + acetyl phosphate(2-) ⇌ acetyl-CoA(4-) + phosphate  (intracellular)
   Genes: Noca_2954 or MetaCyc_GH4V_2998_MONOMER
   KEGG R00230

35. Acetyl-CoA:carbon-dioxide ligase (ADP-forming) (MNXR358_i), EC 6.4.1.2
   H(+) + malonyl-CoA(5-) + ADP + phosphate ⇌ acetyl-CoA(4-) + ATP + bicarbonate  (intracellular)
   Genes: Noca_4502 or Noca_3510
   KEGG R00742

36. Acetyl-CoA:formate C-acetyltransferase (MNXR4175_i), EC 1.97.1.4, 2.3.1.54
   CoA + pyruvate ⇌ acetyl-CoA(4-) + formate  (intracellular)
   Genes: Noca_1993 or Noca_2105 or Noca_2304 or Noca_2359 or Noca_2360 or Noca_2361 or Noca_3517 or Noca_3518 or Noca_3769 or Noca_3770 or Noca_4453 or Noca_4507 or Noca_4508 or Noca_4509 or Noca_4858
   KEGG R00212

37. acetyl-CoA:glyoxylate C-acetyltransferase (thioester-hydrolysing, carboxymethyl-forming) (MNXR3388_i), EC 2.3.3.9, 4.1.3.2
   H2O + acetyl-CoA(4-) + glyoxylate ⇌ H(+) + CoA + (S)-malate  (intracellular)
   KEGG R00472

38. (S)-malate:NADP+ oxidoreductase (MNXR3468_i), EC 1.1.1.299, 1.1.1.82
   H(+) + oxaloacetate + NADPH ⇌ NADP(+) + (S)-malate  (intracellular)
   Genes: Noca_3578
   KEGG R00343

39. (S)-Malate:NADP+ oxidoreductase(oxaloacetate-decarboxylating) (MNXR3471_i), EC 1.1.1.38, 1.1.1.39, 1.1.1.40, 4.1.1.3
   CO(2) + pyruvate + NADPH ⇌ NADP(+) + (S)-malate  (intracellular)
   Genes: MetaCyc_GH4V_116_MONOMER
   KEGG R00216

40. Acetyl-CoA hydrolase (MNXR429_i), EC 3.1.2.1
   H2O + acetyl-CoA(4-) ⇌ H(+) + CoA + acetate  (intracellular)
   Genes: MetaCyc_GH4V_1830_MONOMER
   KEGG R00227

41. phosphate:oxaloacetate carboxy-lyase (adding phosphate;phosphoenolpyruvate-forming) (MNXR4381_i), EC 4.1.1.31
   H(+) + oxaloacetate + phosphate ⇌ CO(2) + H2O + phosphoenolpyruvate  (intracellular)
   Genes: Noca_0190 or Noca_4168 or Noca_4472
   KEGG R00345

42. Succinate:ubiquinone oxidoreductase (MNXR35686_i), EC 1.3.5.1
   succinate(2-) + Ubiquinone ⇌ Ubiquinol + fumarate(2-)  (intracellular)
   Genes: Noca_0198 or Noca_0203 or Noca_3547 or Noca_3548 or Noca_3551 or Noca_3552 or Noca_3553
   KEGG R02164

Genes: Noca_0846, Noca_1053, Noca_2092, Noca_2095, Noca_4004, Noca_4281, MetaCyc_GH4V_40_MONOMER, MetaCyc_GH4V_89_MONOMER, MetaCyc_GH4V_1207_MONOMER, MetaCyc_GH4V_1445_MONOMER, MetaCyc_GH4V_2130_MONOMER, MetaCyc_GH4V_2822_MONOMER, MetaCyc_GH4V_3267_MONOMER, MetaCyc_GH4V_3579_MONOMER, MetaCyc_GH4V_3683_MONOMER, MetaCyc_GH4V_4238_MONOMER, MetaCyc_GH4V_4249_MONOMER, MetaCyc_GH4V_4332_MONOMER, Noca_1993, Noca_2105, Noca_3769, Noca_3770, Noca_4508, Noca_4509, Noca_4858, Noca_3391, Noca_3392, Noca_2304, Noca_3517, Noca_3518, Noca_4453, Noca_4507, Noca_2359, Noca_2360, Noca_2361, MetaCyc_GH4V_2026_MONOMER, MetaCyc_GH4V_2140_MONOMER, MetaCyc_GH4V_3818_MONOMER, MetaCyc_GH4V_4564_MONOMER, MetaCyc_GH4V_4913_MONOMER, Noca_3020, Noca_3466, Noca_1185, MetaCyc_GH4V_3065_MONOMER, Noca_0536, Noca_0537, Noca_1737, Noca_2303, Noca_4454, Noca_0190, Noca_4168, Noca_4472, MetaCyc_GH4V_195_MONOMER, MetaCyc_GH4V_4218_MONOMER, MetaCyc_GH4V_4527_MONOMER, MetaCyc_GH4V_2394_MONOMER, MetaCyc_GH4V_2395_MONOMER, MetaCyc_GH4V_2396_MONOMER, Noca_1059, Noca_1061, MetaCyc_GH4V_1078_MONOMER, MetaCyc_GH4V_1080_MONOMER, Noca_3578, MetaCyc_GH4V_3627_MONOMER, Noca_3513, Noca_1247, MetaCyc_GH4V_3562_MONOMER, Noca_1371, Noca_1797, Noca_1828, Noca_2734, Noca_2740, Noca_2764, Noca_2847, Noca_4142, Noca_4563, Noca_1927, Noca_3364, MetaCyc_GH4V_1955_MONOMER, MetaCyc_GH4V_3411_MONOMER, Noca_1650, Noca_2150, MetaCyc_GH4V_1676_MONOMER, MetaCyc_GH4V_2185_MONOMER, MetaCyc_GH4V_4081_MONOMER, Noca_2954, MetaCyc_GH4V_2998_MONOMER, Noca_2953, MetaCyc_GH4V_2997_MONOMER, Noca_0987, MetaCyc_GH4V_1006_MONOMER, MetaCyc_GH4V_1204_MONOMER, Noca_2155, MetaCyc_GH4V_1266_MONOMER, Noca_0113, Noca_1727, Noca_2034, MetaCyc_GH4V_116_MONOMER, MetaCyc_GH4V_1753_MONOMER, MetaCyc_GH4V_2068_MONOMER, Noca_4175, Noca_0346, Noca_0860, Noca_4502, Noca_3510, Noca_4339, MetaCyc_GH4V_4866_MONOMER, Noca_0198, Noca_0203, Noca_3547, Noca_3548, Noca_3551, Noca_3552, Noca_3553, MetaCyc_GH4V_4246_MONOMER, MetaCyc_GH4V_1830_MONOMER